Symbiobacterium_thermophilum_IAM_14863_SEED_model (yw595/SEED): Purine conversions
Organism: Symbiobacterium thermophilum IAM 14863
17 reactions and 12 genes.

1. Deoxyinosine:orthophosphate ribosyltransferase, EC 2.4.2.4
   Phosphate + H+ + Deoxyinosine ⇌ HYXN + deoxyribose-1-phosphate  (cytosol)
   Genes: peg.800

2. inosine:orthophosphate ribosyltransferase, EC 2.4.2.15
   Phosphate + H+ + Inosine ⇌ HYXN + Ribose 1-phosphate  (cytosol)
   Genes: peg.800

3. IMP:pyrophosphate phosphoribosyltransferase, EC 2.4.2.8
   PRPP + HYXN → PPi + IMP  (cytosol)
   Genes: peg.477

4. IMP:L-aspartate ligase (GDP-forming), EC 6.3.4.4
   GTP + L-Aspartate + IMP → Phosphate + GDP + 2 H+ + Adenylosuccinate  (cytosol)
   Genes: peg.3182

5. N6-(1,2-Dicarboxyethyl)AMP AMP-lyase, EC 4.3.2.2
   Adenylosuccinate ⇌ AMP + Fumarate  (cytosol)
   Genes: peg.2735

6. IMP:NAD+ oxidoreductase, EC 1.1.1.205
   H2O + NAD + IMP ⇌ NADH + H+ + XMP  (cytosol)
   Genes: peg.2790

7. Xanthosine-5'-phosphate:L-glutamine amido-ligase (AMP-forming), EC 6.3.5.2
   H2O + ATP + L-Glutamine + XMP → PPi + AMP + L-Glutamate + H+ + GMP  (cytosol)
   Genes: peg.478

8. Adenosine:orthophosphate ribosyltransferase, EC 2.4.2.1
   Phosphate + H+ + Adenosine ⇌ Adenine + Ribose 1-phosphate  (cytosol)
   Genes: peg.800

9. AMP:pyrophosphate phosphoribosyltransferase, EC 2.4.2.8
   PRPP + Adenine → PPi + AMP  (cytosol)
   Genes: peg.2334

10. Xanthosine:orthophosphate ribosyltransferase, EC 2.4.2.-, 2.4.2.1
   Phosphate + H+ + Xanthosine ⇌ XAN + Ribose 1-phosphate  (cytosol)
   Genes: peg.800

11. guanosine:orthophosphate ribosyltransferase, EC 2.4.2.15
   Phosphate + H+ + Guanosine ⇌ Guanine + Ribose 1-phosphate  (cytosol)
   Genes: peg.800

12. Guanine aminohydrolase, EC 3.5.4.3
   H2O + H+ + Guanine → NH3 + XAN  (cytosol)
   Genes: peg.1641

13. GMP:pyrophosphate phosphoribosyltransferase, EC 2.4.2.7
   PRPP + Guanine → PPi + GMP  (cytosol)
   Genes: peg.477

14. dGTP triphosphohydrolase, EC 3.1.5.1
   H2O + dGTP ⇌ H+ + Deoxyguanosine + Triphosphate  (cytosol)
   Genes: (peg.1073) or (peg.40)

15. ATP:AMP phosphotransferase, EC 2.7.4.3
   ATP + dAMP ⇌ ADP + dADP  (cytosol)
   Genes: peg.2926

16. ATP:AMP phosphotransferase, EC 2.7.4.3
   ATP + AMP ⇌ 2 ADP  (cytosol)
   Genes: peg.2926

17. ATP:nucleoside-diphosphate phosphatransferase, EC 2.7.4.6
   ATP + GDP ⇌ ADP + GTP  (cytosol)
   Genes: peg.1632